gapseq_com (YunliEricHsieh/IMIC): glycine betaine biosynthesis II (Gram-positive bacteria)
Organism: an organism or community that the file does not name
3 reactions and 3 genes.
The model file names no subsystems; reactions are grouped by the subsystem or pathway that their identifiers have in BiGG, VMH, KEGG or MetaCyc, so a group may be only a fragment of its pathway.

reaction | equation | compartment | EC | gene rule | PMID
p-cumic alcohol:NAD+ oxidoreductase | Betaine aldehyde-c0 + NAD-c0 + H2O-c0 → 2 H+-c0 + NADH-c0 + BET-c0 | c 8 | - | HLX50_20660 | -
p-Cumic alcohol:NADP+ oxidoreductase | 2 H+-c0 + BET-c0 + NADPH-c0 → Betaine aldehyde-c0 + NADP-c0 + H2O-c0 | c 8 | - | HLX50_04535 | -
p-Cumic alcohol:NADP+ oxidoreductase | Betaine aldehyde-c0 + NADP-c0 + H2O-c0 → 2 H+-c0 + BET-c0 + NADPH-c0 | c 8 | - | HLX50_10965 | -

Genes: HLX50_20660, HLX50_10965, HLX50_04535